Exchange in an organism or community that the file does not name
Subsystem of iEcSMS35_1347 (pascalaldo/bigg_models_data), a genome-scale metabolic model of an organism or community that the file does not name. It holds 53 reactions and 5 genes.

1. O-acetyl-L-serine sulfhydrylase (SLCYSS), EC 2.5.1.47
   Thiosulfate + O-Acetyl-L-serine -> S-Sulfo-L-cysteine + Acetate  (cytosol)
   Genes: EcSMS35_2576

2. glutathione peroxidase (GSHPO)
   Hydrogen peroxide + 2 Reduced glutathione -> Oxidized glutathione + 2 H2O  (cytosol)
   Genes: EcSMS35_1480

3. agmatine/putrescine antiporter (periplasm) (AGMPTRCtpp)
   Agmatine [periplasm] + Putrescine [cytosol] <-> Putrescine [periplasm] + Agmatine [cytosol]
   Genes: EcSMS35_0594

4. diguanylate cyclase (DGUNC)
   2 GTP -> 2 Diphosphate + cdigmp  (cytosol)
   Genes: EcSMS35_1657 or EcSMS35_1658

5. fe[e] Exchange (EX_fe(e))
   Iron -> fe_e  (extracellular space)

Boundary reactions, extracellular space, leaves the system: 4-Hydroxyphenylacetate; 4-Aminobenzoate; cis-Aconitate; Ferrioxamine-B; tricarballylate; Trithionate; 4-Hydroxy-L-threonine; Ferrioxamine-E-fe; Ferrioxamine-E; Phosphoenolpyruvate; 2-3-dihydroxybenzoylserine trimer; Tetrathionate; Salmochelin-S4; D-Tagatose; Oxaloacetate; Salmochelin-S2-Fe-III; L-Cystine; 2-3-dihydroxybenzoylserine trimer-Fe-III; 2-Deoxy-D-ribose; Ferrioxamine-B-fe; Salmochelin-S4-Fe-III; D-Glycerate-2-phosphate; Formamide; Membrane LPS mixture; Salmochelin-SX; 2-Aminoethylphosphonate; Isocitrate; O-antigen-x20-core-oligosaccharide-lipid-A; residual-atoms-of-reaction-DMBZIDSYN; Salmochelin-S2; N-Ribosylnicotinamide; Aminoimidazole-riboside; 1-deoxy-D-xylulose; 3-Phospho-D-glycerate; Undecaprenyl diphosphate galactose-rhamnose-mannose-abequose; Ferrioxamine-G-fe; Undecaprenyl diphosphate galactose-rhamnose-mannose-abequose-acetyl; L-gulonate; Ferrioxamine-G; Diacetyl; cellobiose; (R,R)-2,3-Butanediol; 1,3-Propanediol; Ribitol; Benzoate; D-Arabitol; KO-KDO-LIPID A.

Boundary reactions, extracellular space, closed by default: Chitobiose.